Lactobacillus rhamnosus strain 214_LRHA (Tjmoutinho/Lactobacillus): Glycine, serine and threonine metabolism
Organism: Lacticaseibacillus rhamnosus
20 reactions and 21 genes.
The model file names no subsystems; reactions are grouped by the subsystem or pathway that their identifiers have in BiGG, VMH, KEGG or MetaCyc, so a group may be only a fragment of its pathway.

reaction | equation | compartment | EC | gene rule | PMID
rxn00337_c: ATP:L-aspartate 4-phosphotransferase | ATP + L-Aspartate <=> ADP + 4-Phospho-L-aspartate | cytosol | 2.7.2.4 | 47715__SBML_DOTfSBML_DOT__peg_._1489 or 47715__SBML_DOTfSBML_DOT__peg_._376 | -
rxn01643_c: L-Aspartate-4-semialdehyde:NADP+ oxidoreductase (phosphorylating) | NADPH + H+ + 4-Phospho-L-aspartate => NADP + Phosphate + L-Aspartate4-semialdehyde | cytosol | 1.2.1.11 | 47715__SBML_DOTfSBML_DOT__peg_._1487 or 47715__SBML_DOTfSBML_DOT__peg_._1487 | -
rxn01301_c: L-Homoserine:NAD+ oxidoreductase | NAD + L-Homoserine <=> NADH + H+ + L-Aspartate4-semialdehyde | cytosol | 1.1.1.3 | 47715__SBML_DOTfSBML_DOT__peg_._375 or 47715__SBML_DOTfSBML_DOT__peg_._375 | -
rxn01302_c: L-Homoserine:NADP+ oxidoreductase | NADP + L-Homoserine <=> NADPH + H+ + L-Aspartate4-semialdehyde | cytosol | 1.1.1.3 | 47715__SBML_DOTfSBML_DOT__peg_._375 or 47715__SBML_DOTfSBML_DOT__peg_._375 | -
rxn01102_c: ATP:(R)-glycerate 3-phosphotransferase | ATP + Glycerate <=> ADP + H+ + 3-Phosphoglycerate | cytosol | 2.7.1.31 | 47715__SBML_DOTfSBML_DOT__peg_._2607 | -
rxn01101_c: 3-Phospho-D-glycerate:NAD+ 2-oxidoreductase | NAD + 3-Phosphoglycerate <=> NADH + H+ + 3-Phosphonooxypyruvate | cytosol | 1.1.1.95 | 47715__SBML_DOTfSBML_DOT__peg_._1899 or 47715__SBML_DOTfSBML_DOT__peg_._2030 | -
rxn01013_c: D-Glycerate:NADP+ 2-oxidoreductase | NADP + Glycerate <=> NADPH + H+ + Hydroxypyruvate | cytosol | 1.1.1.79, 1.1.1.81 | 47715__SBML_DOTfSBML_DOT__peg_._2425 or 47715__SBML_DOTfSBML_DOT__peg_._2425 | -
rxn01011_c: D-Glycerate:NAD+ 2-oxidoreductase | NAD + Glycerate <=> NADH + H+ + Hydroxypyruvate | cytosol | 1.1.1.26, 1.1.1.29, 1.1.1.81 | 47715__SBML_DOTfSBML_DOT__peg_._2425 or 47715__SBML_DOTfSBML_DOT__peg_._2425 or 47715__SBML_DOTfSBML_DOT__peg_._2425 | -
rxn01300_c: ATP:L-homoserine O-phosphotransferase | ATP + L-Homoserine <=> ADP + H+ + O-Phospho-L-homoserine | cytosol | 2.7.1.39 | 47715__SBML_DOTfSBML_DOT__peg_._373 | -
rxn01069_c: O-phospho-L-homoserine phosphate-lyase (adding water;L-threonine-forming) | H2O + O-Phospho-L-homoserine => Phosphate + L-Threonine | cytosol | 4.2.3.1, 4.2.99.2 | 47715__SBML_DOTfSBML_DOT__peg_._374 | -
rxn12191_c: rxn12191 | NADP + Choline <=> NADPH + H+ + Betaine aldehyde | cytosol | 1.1.1.-, 1.1.1.1 | 47715__SBML_DOTfSBML_DOT__peg_._2109 or 47715__SBML_DOTfSBML_DOT__peg_._478 | -
rxn10770_c: choline dehydrogenase | NAD + Choline <=> NADH + H+ + Betaine aldehyde | cytosol | 1.1.1.1 | 47715__SBML_DOTfSBML_DOT__peg_._2109 or 47715__SBML_DOTfSBML_DOT__peg_._478 | -
rxn00742_c: L-cystathionine cysteine-lyase (deaminating; 2-oxobutanoate-forming) | H2O + Cystathionine => NH3 + L-Cysteine + 2-Oxobutyrate | cytosol | 4.4.1.1 | 47715__SBML_DOTfSBML_DOT__peg_._1523 | -
rxn00270_c: S-Adenosyl-L-methionine:glycine N-methyltransferase | S-Adenosyl-homocysteine + H+ + Sarcosine => S-Adenosyl-L-methionine + Glycine | cytosol | 2.1.1.156, 2.1.1.162, 2.1.1.20 | - | -
rxn00692_c: 5,10-Methylenetetrahydrofolate:glycine hydroxymethyltransferase | H2O + Glycine + 5-10-Methylenetetrahydrofolate <=> L-Serine + Tetrahydrofolate | cytosol | 2.1.2.1 | 47715__SBML_DOTfSBML_DOT__peg_._2055 | -
rxn00165_c: L-serine ammonia-lyase | L-Serine => NH3 + Pyruvate | cytosol | 4.2.1.13, 4.3.1.17, 4.3.1.19 | 47715__SBML_DOTfSBML_DOT__peg_._2169 and 47715__SBML_DOTfSBML_DOT__peg_._2170 | -
rxn01964_c: L-serine hydro-lyase [adding 1-C-(indol-3-yl)glycerol 3-phosphate; L-tryptophan and glyceraldehyde-3-phosphate-forming] | L-Serine + Indoleglycerol phosphate => H2O + L-Tryptophan + Glyceraldehyde3-phosphate | cytosol | 4.2.1.20 | 47715__SBML_DOTfSBML_DOT__peg_._602 and 47715__SBML_DOTfSBML_DOT__peg_._603 | -
rxn06600_c: S-aminomethyldihydrolipoylprotein:(6S)-tetrahydrofolate aminomethyltransferase (ammonia-forming) | Tetrahydrofolate + S-Aminomethyldihydrolipoylprotein => NH3 + 5-10-Methylenetetrahydrofolate + Dihydrolipolprotein | cytosol | 2.1.2.10 | 47715__SBML_DOTfSBML_DOT__peg_._8 or 47715__SBML_DOTfSBML_DOT__peg_._658 | -
rxn06493_c: dihydrolipoylprotein:NAD+ oxidoreductase | NAD + Dihydrolipolprotein <=> NADH + H+ + Lipoylprotein | cytosol | 1.8.1.4 | 47715__SBML_DOTfSBML_DOT__peg_._8 or 47715__SBML_DOTfSBML_DOT__peg_._8 | -
rxn00404_c: L-Arginine:glycine amidinotransferase | Glycine + L-Arginine <=> Ornithine + Glycocyamine | cytosol | 2.1.4.1 | 47715__SBML_DOTfSBML_DOT__peg_._584 | -